# Cardiolipin Biosynthesis CL(10:0/11:0/i-17:0/i-17:0) (SMP0176367, PW178059)

Organism: Homo sapiens
Category: Metabolic

## Reactions among these elements
1. Dihydroxyacetone phosphate + NADH => Glycerol 3-phosphate + NAD; catalyst: Glycerol-3-phosphate dehydrogenase [NAD(+)], cytoplasmic (GPD1)
2. Decanoyl-CoA + Glycerol 3-phosphate => Coenzyme A + LysoPA(10:0/0:0); catalyst: Glycerol-3-phosphate acyltransferase (GPAM), glycerol-3-phosphate acyltransferase

## Proteins
Glycerol-3-phosphate dehydrogenase [NAD(+)], cytoplasmic (GPD1, P21695); 1-Acyl-sn-glycerol-3-phosphate acyltransferase epsilon (AGPAT5, Q9NUQ2); Phosphatidate cytidylyltransferase 2 (CDS2, O95674); CDP-diacylglycerol--glycerol-3-phosphate 3-phosphatidyltransferase, mitochondrial (PGS1, Q32NB8); Phosphatidylglycerophosphatase and protein-tyrosine phosphatase 1 (PTPMT1, Q8WUK0); Cardiolipin synthase (CRLS1, Q9UJA2); Glycerol-3-phosphate acyltransferase

## Genes in the diagram
GPAM

## Metabolites
CDP-DG(i-17:0/i-17:0); Coenzyme A; Cytidine monophosphate; Cytidine triphosphate; Decanoyl-CoA; Dihydroxyacetone phosphate; Glycerol 3-phosphate; Hydrogen Ion; LysoPA(10:0/0:0); NAD; NADH; PG(16:0/16:0); Phosphate; Pyrophosphate; Undecanoyl-CoA; Water

## Description
Cardiolipin (CL) is an important component of the inner mitochondrial membrane where it constitutes about 20% of the total lipid composition. It is essential for the optimal function of numerous enzymes that are involved in mitochondrial energy metabolism (Wikipedia). Cardiolipin biosynthesis occurs mainly in the mitochondria, but there also exists an alternative synthesis route for CDP-diacylglycerol that takes place in the endoplasmic reticulum. This second route may supplement this pathway. All membrane-localized enzymes are coloured dark green in the image. First, dihydroxyacetone phosphate (or glycerone phosphate) from glycolysis is used by the cytosolic enzyme glycerol-3-phosphate dehydrogenase [NAD(+)] to synthesize sn-glycerol 3-phosphate. Second, the mitochondrial outer membrane enzyme glycerol-3-phosphate acyltransferase esterifies an acyl-group to the sn-1 position of sn-glycerol 3-phosphate to form 1-acyl-sn-glycerol 3-phosphate (lysophosphatidic acid or LPA). Third, the enzyme 1-acyl-sn-glycerol-3-phosphate acyltransferase converts LPA into phosphatidic acid (PA or 1,2-diacyl-sn-glycerol 3-phosphate) by esterifying an acyl-group to the sn-2 position of the glycerol backbone. PA is then transferred to the inner mitochondrial membrane to continue cardiolipin synthesis. Fourth, magnesium-dependent phosphatidate cytidylyltransferase catalyzes the conversion of PA into CDP-diacylglycerol. Fifth, CDP-diacylglycerol--glycerol-3-phosphate 3-phosphatidyltransferase synthesizes phosphatidylglycerophosphate (PGP). Sixth, phosphatidylglycerophosphatase and protein-tyrosine phosphatase dephosphorylates PGP to form phosphatidylglycerol (PG). Last, cardiolipin synthase catalyzes the synthesis of cardiolipin by transferring a phosphatidyl group from a second CDP-diacylglycerol to PG. It requires a divalent metal cation cofactor.

## References
PMID 16678169, PMID 21173190, PMID 22409430, PMID 16460752, PMID 24549054, PMID 7772607, PMID 14702039, PMID 17974005